One subsystem of 2702.171 (emmamglass/bacterialvaginosis_interactions), a genome-scale metabolic model of Gardnerella vaginalis: 9 reactions and 6 genes.
The model file names no subsystems; reactions are grouped by the subsystem or pathway that their identifiers have in BiGG, VMH, KEGG or MetaCyc, so a group may be only a fragment of its pathway.
Identifiers like gva:HMPREF0424_1194 are KEGG genes, often of other species, which seem to stand in for this genome's matching genes.

- apo-ACP + CoA ⇌ Adenosine 3-5-bisphosphate + ACP in the cytosol. CoA:apo-[acyl-carrier-protein] pantetheinephosphotransferase (EC 2.7.8.-, 2.7.8.7), encoded by gva:HMPREF0424_1194.
- Pantetheine + ATP ⇌ Phosphopantetheine + ADP + H+ in the cytosol. ATP:pantothenate 4'-phosphotransferase (EC 2.7.1.33, 2.7.1.34), encoded by gva:HMPREF0424_1063.
- Phosphopantetheine + ATP → PPi + Dephospho-CoA in the cytosol. Pantetheine-Phosphate Adenylyltransferase (EC 2.7.7.3), encoded by gva:HMPREF0424_0332.
- Dephospho-CoA + ATP → CoA + ADP + H+ in the cytosol. Dephospho-Coa Kinase (EC 2.7.1.24), encoded by gva:HMPREF0424_0605.
- N-Pantothenoylcysteine + ATP ⇌ (R)-4'-Phosphopantothenoyl-L-cysteine + ADP + H+ in the cytosol. ATP:pantothenate 4'-phosphotransferase (EC 2.7.1.33), encoded by gva:HMPREF0424_1063.
- 2 Pyruvate + H+ → ALCTT + CO2 in the cytosol. Acetolactate Synthase (EC 2.2.1.6), encoded by gva:HMPREF0424_1043.
- Pantoate + NADP ⇌ 2-Dehydropantoate + NADPH + H+ in the cytosol. (R)-Pantoate:NADP+ 2-oxidoreductase (EC 1.1.1.169), encoded by gva:HMPREF0424_1333.
- H2O + Pantetheine ⇌ Cysteamine + PAN in the cytosol. (R)-pantetheine amidohydrolase (EC 3.5.1.92), no gene assigned.
- PAN + ATP ⇌ 4-phosphopantothenate + ADP + H+ in the cytosol. ATP:pantothenate 4'-phosphotransferase (EC 2.7.1.33), encoded by gva:HMPREF0424_1063.

Genes: gva:HMPREF0424_0605, gva:HMPREF0424_1194, gva:HMPREF0424_0332, gva:HMPREF0424_1063, gva:HMPREF0424_1043, gva:HMPREF0424_1333

Subsystem: Pantothenate and CoA biosynthesis